Tdel_smetana (saranicolesousa/S4WC): Valine, leucine and isoleucine degradation
Organism: an organism or community that the file does not name
3 reactions and 1 gene.
The model file names no subsystems; reactions are grouped by the subsystem or pathway that their identifiers have in BiGG, VMH, KEGG or MetaCyc, so a group may be only a fragment of its pathway.

reaction | equation | compartment | EC | gene rule | PMID
L-Isoleucine:2-oxoglutarate aminotransferase (2.6.1.42) | (S)-3-methyl-2-oxopentanoate + L-glutamate -> 2-oxoglutarate + L-isoleucine zwitterion | mitochondrion | 2.6.1.42 | CCE91612 | -
L-Leucine:2-oxoglutarate aminotransferase (2.6.1.6|2.6.1.42|2.6.1.67) | 4-methyl-2-oxopentanoate + L-glutamate <-> 2-oxoglutarate + L-leucine zwitterion | mitochondrion | 2.6.1.6, 2.6.1.42, 2.6.1.67 | CCE91612 | -
L-Valine:2-oxoglutarate aminotransferase (2.6.1.6|2.6.1.42) | 3-methyl-2-oxobutanoate + L-glutamate -> 2-oxoglutarate + L-valine zwitterion | mitochondrion | 2.6.1.6, 2.6.1.42 | CCE91612 | -